Cardiolipin Biosynthesis CL(20:5(5Z,8Z,11Z,14Z,17Z)/18:2(9Z,12Z)/18:2(9Z,12Z)/16:1(9Z)) (SMP0243110)

Organism: Homo sapiens
Category: Metabolite Pathway / Metabolic

Summary
Cardiolipin (CL) is an important component of the inner mitochondrial membrane where it constitutes about 20% of the total lipid composition. It is essential for the optimal function of numerous enzymes that are involved in mitochondrial energy metabolism (Wikipedia). Cardiolipin biosynthesis occurs mainly in the mitochondria, but there also exists an alternative synthesis route for CDP-diacylglycerol that takes place in the endoplasmic reticulum. This second route may supplement this pathway. All membrane-localized enzymes are coloured dark green in the image. First, dihydroxyacetone phosphate (or glycerone phosphate) from glycolysis is used by the cytosolic enzyme glycerol-3-phosphate dehydrogenase [NAD(+)] to synthesize sn-glycerol 3-phosphate. Second, the mitochondrial outer membrane enzyme glycerol-3-phosphate acyltransferase esterifies an acyl-group to the sn-1 position of sn-glycerol 3-phosphate to form 1-acyl-sn-glycerol 3-phosphate (lysophosphatidic acid or LPA). Third, the enzyme 1-acyl-sn-glycerol-3-phosphate acyltransferase converts LPA into phosphatidic acid (PA or 1,2-diacyl-sn-glycerol 3-phosphate) by esterifying an acyl-group to the sn-2 position of the glycerol backbone. PA is then transferred to the inner mitochondrial membrane to continue cardiolipin synthesis. Fourth, magnesium-dependent phosphatidate cytidylyltransferase catalyzes the conversion of PA into CDP-diacylglycerol. Fifth, CDP-diacylglycerol--glycerol-3-phosphate 3-phosphatidyltransferase synthesizes phosphatidylglycerophosphate (PGP). Sixth, phosphatidylglycerophosphatase and protein-tyrosine phosphatase dephosphorylates PGP to form phosphatidylglycerol (PG). Last, cardiolipin synthase catalyzes the synthesis of cardiolipin by transferring a phosphatidyl group from a second CDP-diacylglycerol to PG. It requires a divalent metal cation cofactor.

Reactions among these elements
1. Dihydroxyacetone phosphate + NADH => Glycerol 3-phosphate + NAD; catalyst: Glycerol-3-phosphate dehydrogenase [NAD(+)], cytoplasmic (GPD1)
2. Eicosapentaenoyl-CoA + Glycerol 3-phosphate => Coenzyme A + LysoPA(20:5(5Z,8Z,11Z,14Z,17Z)/0:0); catalyst: Glycerol-3-phosphate acyltransferase (GPAM)

Proteins
Glycerol-3-phosphate dehydrogenase [NAD(+)], cytoplasmic (GPD1, P21695); 1-Acyl-sn-glycerol-3-phosphate acyltransferase epsilon (AGPAT5, Q9NUQ2); Phosphatidate cytidylyltransferase 2 (CDS2, O95674); CDP-diacylglycerol--glycerol-3-phosphate 3-phosphatidyltransferase, mitochondrial (PGS1, Q32NB8); Phosphatidylglycerophosphatase and protein-tyrosine phosphatase 1 (PTPMT1, Q8WUK0); Cardiolipin synthase (CRLS1, Q9UJA2); Glycerol-3-phosphate acyltransferase

Genes in the diagram
GPAM

Metabolites
CDP-DG(18:2(9Z,12Z)/16:1(9Z)); Coenzyme A; Cytidine monophosphate; Cytidine triphosphate; Dihydroxyacetone phosphate; Eicosapentaenoyl-CoA; Glycerol 3-phosphate; Hydrogen Ion; Linoleoyl-CoA; LysoPA(20:5(5Z,8Z,11Z,14Z,17Z)/0:0); NAD; NADH; PA(20:5(5Z,8Z,11Z,14Z,17Z)/18:2(9Z,12Z)); PG(16:0/16:0); Phosphate; Pyrophosphate; Water

References
PMID 16678169, PMID 21173190, PMID 22409430, PMID 18238778, PMID 16460752, PMID 24549054, PMID 7772607, PMID 14702039, PMID 17974005